faecalibacterium_taiwanense (brovolia/bacmodel): Glutamate metabolism
Organism: Faecalibacterium taiwanense
6 reactions and 10 genes.
The model file names no subsystems; reactions are grouped by the subsystem or pathway that their identifiers have in BiGG, VMH, KEGG or MetaCyc, so a group may be only a fragment of its pathway.

reaction | equation | compartment | EC | gene rule | PMID
UDPACGLP: UDP N acetylglucosamine diphosphorylase | N-Acetyl-D-glucosamine 1-phosphate + H+ + UTP ⇌ Diphosphate + UDP-N-acetyl-D-galactosamine | cytosol | 2.7.7.23 | DHCEFBOC_01614 | -
GLNS: Glutamine synthetase | ATP + L-Glutamate + Ammonium → ADP + L-Glutamine + H+ + Phosphate | cytosol | 6.3.1.2 | DHCEFBOC_01180 | -
GLUN: Glutaminase | L-Glutamine + H2O → L-Glutamate + Ammonium | cytosol | 1.4.1.13, 1.4.7.1, 3.5.1.2, 3.5.1.38, 4.3.3.6, 6.3.4.2, 6.3.5.2, 6.3.5.4, 6.3.5.5 | DHCEFBOC_00731 or DHCEFBOC_02106 or DHCEFBOC_02184 or DHCEFBOC_02185 | -
GLUDy: Glutamate dehydrogenase (NADP) | L-Glutamate + H2O + NADP+ ⇌ 2-Oxoglutarate + H+ + NADPH + Ammonium | cytosol | 1.4.1.13, 1.4.1.3, 1.4.1.4 | DHCEFBOC_00926 | -
GLUSx: Glutamate synthase  NADH2 | 2-Oxoglutarate + L-Glutamine + H+ + NADH → 2 L-Glutamate + NAD+ | cytosol | 1.4.1.14 | DHCEFBOC_02106 or (DHCEFBOC_00923 and DHCEFBOC_00924) | -
GLUSy: Glutamate synthase (NADPH) | 2-Oxoglutarate + L-Glutamine + H+ + NADPH → 2 L-Glutamate + NADP+ | cytosol | 1.4.1.13 | DHCEFBOC_00924 or DHCEFBOC_01535 or DHCEFBOC_02106 or (DHCEFBOC_00923 and DHCEFBOC_00924) | -

Genes: DHCEFBOC_01180, DHCEFBOC_00926, DHCEFBOC_00731, DHCEFBOC_02106, DHCEFBOC_02184, DHCEFBOC_02185, DHCEFBOC_00923, DHCEFBOC_00924, DHCEFBOC_01535, DHCEFBOC_01614